EMBL GEMs Rudanella lutea DSM 19387: Lipopolysaccharide Biosynthesis / Recycling
Organism: Rudanella lutea DSM 19387
65 reactions and 30 genes.
The model file names no subsystems; reactions are grouped by the subsystem or pathway that their identifiers have in BiGG, VMH, KEGG or MetaCyc, so a group may be only a fragment of its pathway.

reaction | equation | compartment | EC | gene rule | PMID
3-deoxy -D-manno-octulosonic -acid 8-phosphate synthase | D-Arabinose 5-phosphate + H2O + Phosphoenolpyruvate → 3-Deoxy-D-manno-octulosonate 8-phosphate + Phosphate | cytosol | 2.5.1.55 | WP_019989589.1 | -
3-deoxy-manno-octulosonate-8-phosphatase | H2O + 3-Deoxy-D-manno-octulosonate 8-phosphate → 3-Deoxy-D-manno-2-octulosonate + Phosphate | cytosol | 3.1.3.45 | WP_019988754.1 | -
3-deoxy-manno-octulosonate cytidylyltransferase | CTP + 3-Deoxy-D-manno-2-octulosonate → CMP-3-deoxy-D-manno-octulosonate + Diphosphate | cytosol | 2.7.7.38 | WP_019986926.1 | -
3-deoxy-D-manno-octulosonic acid transferase | CMP-3-deoxy-D-manno-octulosonate + 2,3,2'3'-Tetrakis(beta-hydroxymyristoyl)-D-glucosaminyl-1,6-beta-D-glucosamine 1,4'-bisphosphate → CMP + H+ + KDO-lipid IV(A) | cytosol | 2.4.99.12 | WP_019988463.1 | -
3-deoxy-D-manno-octulosonic acid transferase | CMP-3-deoxy-D-manno-octulosonate + KDO-lipid IV(A) → CMP + H+ + KDO(2)-lipid IV(A) | cytosol | 2.4.99.13 | WP_019988463.1 | -
Endotoxin Synthesis (lauroyl transferase) | Dodecanoyl-ACP (n-C12:0ACP) + KDO(2)-lipid IV(A) → Acyl carrier protein + KDO(2)-lipid IV(A) with laurate | cytosol | 2.3.1.241 | - | -
UDP-N-acetylglucosamine acyltransferase | (R)-3-Hydroxytetradecanoyl-[acyl-carrier protein] + UDP-N-acetyl-D-glucosamine ⇌ Acyl carrier protein + UDP-3-O-(3-hydroxytetradecanoyl)-N-acetylglucosamine | cytosol | 2.3.1.129 | WP_019990129.1 | -
UDP-2-N-acetylglucose-2,3-diamine acyltransferase | (R)-3-Hydroxytetradecanoyl-[acyl-carrier protein] + UDP-2-N-acetylglucose-2,3-diamine ⇌ Acyl carrier protein + H+ + UDP-3-N-(3-hydroxytetradecanoyl)-2-N-acetylglucosediamine | cytosol | - | WP_019990129.1 | -
UDP-3-N-2-N-acetylglucosediamine deacetylase | H2O + UDP-3-N-(3-hydroxytetradecanoyl)-2-N-acetylglucosediamine → Acetate + UDP-3-N-(3-hydroxytetradecanoyl)-glucose-2,3-diamine | cytosol | - | - | -
UDP-3-N-(3-hydroxymyristoyl)glucosediamine 2-N-acyltransferase | (R)-3-Hydroxytetradecanoyl-[acyl-carrier protein] + UDP-3-N-(3-hydroxytetradecanoyl)-glucose-2,3-diamine → Acyl carrier protein + H+ + UDP-2,3-bis(3-hydroxytetradecanoyl)glucosediamine | cytosol | - | WP_019990131.1 | -
Lipid A disaccaride synthase (glucosediaminyl) | 2,3-Bis(3-hydroxytetradecanoyl)-beta-D-glucosediamine 1-phosphate + UDP-2,3-bis(3-hydroxytetradecanoyl)glucosediamine → H+ + UDP + Lipid A Disaccharide (glucosediaminyl) | cytosol | - | WP_027303213.1 | -
Tetraacyldisaccharide 4'kinase (glucosediaminyl) | ATP + Lipid A Disaccharide (glucosediaminyl) → ADP + H+ + 2,3,2'3'-Tetrakis(beta-hydroxymyristoyl)-D-glucosaminyl-1,6-beta-D-glucosediaminyl 1,4'-bisphosphate | cytosol | - | WP_019987214.1 | -
3-deoxy-D-manno-octulosonic acid transferase (glucosediaminyl) | CMP-3-deoxy-D-manno-octulosonate + 2,3,2'3'-Tetrakis(beta-hydroxymyristoyl)-D-glucosaminyl-1,6-beta-D-glucosediaminyl 1,4'-bisphosphate → CMP + H+ + KDO-lipid IV(A) (glucosediaminyl) | cytosol | - | WP_019988463.1 | -
3-deoxy-D-manno-octulosonic acid transferase (glucosediaminyl) | CMP-3-deoxy-D-manno-octulosonate + KDO-lipid IV(A) (glucosediaminyl) → CMP + H+ + KDO(2)-lipid IV(A) (glucosediaminyl) | cytosol | - | WP_019988463.1 | -
Endotoxin Synthesis (lauroyl transferase) (glucosediaminyl) | Dodecanoyl-ACP (n-C12:0ACP) + KDO(2)-lipid IV(A) (glucosediaminyl) → Acyl carrier protein + KDO(2)-lipid IV(A) with laurate (glucosediaminyl) | cytosol | - | - | -
Endotoxin Synthesis (myristoyl transferase) (glucosediaminyl) | Myristoyl-ACP (n-C14:0ACP) + KDO(2)-lipid IV(A) with laurate (glucosediaminyl) → Acyl carrier protein + KDO(2)-lipid (A) (glucosediaminyl) | cytosol | - | - | -
Heptosyltransferase I (LPS core synthesis) (glucosediaminyl) | ADP-L-glycero-D-manno-heptose + KDO(2)-lipid (A) (glucosediaminyl) → ADP + H+ + Heptosyl-kdo2-lipidA (glucosediaminyl) | cytosol | - | - | -
Heptosyltransferase II (LPS core synthesis) (glucosediaminyl) | ADP-L-glycero-D-manno-heptose + Heptosyl-kdo2-lipidA (glucosediaminyl) → ADP + H+ + Heptosyl-heptosyl-kdo2-lipidA (glucosediaminyl) | cytosol | - | WP_019987247.1 | -
Glucosyltransferase (LPS core synthesis) (glucosediamine) (glucosyl-(1->4Hep1)-heptosyl-(1->3)-heptosyl-(1->5)-kdo2-lipidA) | UDPglucose + Heptosyl-heptosyl-kdo2-lipidA (glucosediaminyl) → H+ + UDP + Glucosyl-heptosyl-heptosyl-kdo2-lipidA (glucosediamine) | cytosol | - | WP_019989651.1 | -
Heptosyltransferase (LPS core synthesis) (glucosediamine) (heptosyl-(1->3Hep2)-glucosyl-(1->4Hep1)-heptosyl-(1->3)-heptosyl-(1->5)-kdo2-lipidA) | ADP-L-glycero-D-manno-heptose + Glucosyl-heptosyl-heptosyl-kdo2-lipidA (glucosediamine) → ADP + H+ + Heptosyl-glucosyl-heptosyl-heptosyl-kdo2-lipidA (glucosediamine) | cytosol | - | - | -
Geobacter metallireucens modelified lipid A transport via ABC system (periplasm) | ATP [cytosol] + H2O [cytosol] + Heptosyl-glucosyl-heptosyl-heptosyl-kdo2-lipidA (glucosediamine) [cytosol] → ADP [cytosol] + H+ [cytosol] + Phosphate [cytosol] + Heptosyl-glucosyl-heptosyl-heptosyl-kdo2-lipidA (glucosediamine) [periplasm] | several | - | WP_019988645.1 | -
4-amino-4-deoxy-L-arabinotransferase (LPS lipid A modification, periplasmic face of membrane)) | Undecaprenyl phosphate-4-amino-4-deoxy-L-arabinose + Heptosyl-glucosyl-heptosyl-heptosyl-kdo2-lipidA (glucosediamine) → Undecaprenyl phosphate + 4-Amino-4-deoxy-L-arabinose modified core oligosaccharide lipid A (G. metallireducens, variant 2) | periplasm | - | WP_019989608.1 | -
G. metallireducens core lipid A transport via ABC system (periplasm to extracellular) | ATP [cytosol] + H2O [cytosol] + 4-Amino-4-deoxy-L-arabinose modified core oligosaccharide lipid A (G. metallireducens, variant 2) [periplasm] → ADP [cytosol] + H+ [cytosol] + Phosphate [cytosol] + 4-Amino-4-deoxy-L-arabinose modified core oligosaccharide lipid A (G. metallireducens, variant 2) [extracellular space] | several | - | - | -
Undecaprenyl phosphate transport (cytoplasm to periplasm) | Undecaprenyl phosphate [periplasm] → Undecaprenyl phosphate [cytosol] | several | - | - | -
UDP-N-2,N-3-di-(3-hydroxyacyl)glucosediamine pyrophosphatase | H2O + UDP-2,3-bis(3-hydroxytetradecanoyl)glucosediamine → 2 H+ + UMP + 2,3-Bis(3-hydroxytetradecanoyl)-beta-D-glucosediamine 1-phosphate | cytosol | - | WP_019989192.1 | -
UDP-3-O-acetylglucosamine deacetylase | H2O + UDP-3-O-(3-hydroxytetradecanoyl)-N-acetylglucosamine → Acetate + UDP-3-O-(3-hydroxytetradecanoyl)-D-glucosamine | cytosol | 3.5.1.108 | WP_019990130.1 | -
UDP-3-O-(3-hydroxymyristoyl)glucosamine acyltransferase | (R)-3-Hydroxytetradecanoyl-[acyl-carrier protein] + UDP-3-O-(3-hydroxytetradecanoyl)-D-glucosamine → Acyl carrier protein + H+ + UDP-2,3-bis(3-hydroxytetradecanoyl)glucosamine | cytosol | 2.3.1.191 | WP_019990131.1 | -
Lipid A disaccaride synthase | 2,3-Bis(3-hydroxytetradecanoyl)-beta-D-glucosaminyl 1-phosphate + UDP-2,3-bis(3-hydroxytetradecanoyl)glucosamine → H+ + Lipid A Disaccharide + UDP | cytosol | 2.4.1.182 | WP_027303213.1 | -
Tetraacyldisaccharide 4'kinase | ATP + Lipid A Disaccharide → ADP + H+ + 2,3,2'3'-Tetrakis(beta-hydroxymyristoyl)-D-glucosaminyl-1,6-beta-D-glucosamine 1,4'-bisphosphate | cytosol | 2.7.1.130 | WP_019987214.1 | -
UDP-sugar hydrolase | H2O + UDP-2,3-bis(3-hydroxytetradecanoyl)glucosamine → 2 H+ + 2,3-Bis(3-hydroxytetradecanoyl)-beta-D-glucosaminyl 1-phosphate + UMP | cytosol | 3.6.1.54 | WP_019989192.1 | -
Endotoxin Synthesis (myristoyl transferase) | KDO(2)-lipid IV(A) with laurate + Myristoyl-ACP (n-C14:0ACP) → Acyl carrier protein + KDO(2)-lipid (A) | cytosol | 2.3.1.243 | - | -
Heptosyltransferase I (LPS core synthesis) | ADP-L-glycero-D-manno-heptose + KDO(2)-lipid (A) → ADP + H+ + Heptosyl-kdo2-lipidA | cytosol | 2.4 | - | -
Heptosyltransferase II (LPS core synthesis) | ADP-L-glycero-D-manno-heptose + Heptosyl-kdo2-lipidA → ADP + H+ + Heptosyl-heptosyl-kdo2-lipidA | cytosol | 2 | WP_019987247.1 | -
LPS heptose kinase I (LPS core synthesis) | ATP + Heptosyl-heptosyl-kdo2-lipidA → ADP + H+ + Phospho-heptosyl-heptosyl-kdo2-lipidA | cytosol | - | - | -
Heptosyltransferase III (LPS core synthesis) | ADP-L-glycero-D-manno-heptose + Phospho-heptosyl-heptosyl-kdo2-lipidA → ADP + H+ + Heptosyl-phospho-heptosyl-heptosyl-kdo2-lipidA | cytosol | - | WP_019988452.1 | -
LPS heptose kinase II (LPS core synthesis) | ATP + Heptosyl-phospho-heptosyl-heptosyl-kdo2-lipidA → ADP + H+ + Phospho-heptosyl-phospho-heptosyl-heptosyl-kdo2-lipidA | cytosol | - | - | -
3-deoxy-D-manno-octulosonic acid transferase III (LPS core biosynthesis) | CMP-3-deoxy-D-manno-octulosonate + Phospho-heptosyl-phospho-heptosyl-heptosyl-kdo2-lipidA → CMP + H+ + Kdo-phospho-heptosyl-phospho-heptosyl-heptosyl-kdo2-lipidA | cytosol | - | - | -
Rhamnosyltransferase I (LPS core biosynthesis) | DTDP-L-rhamnose + Kdo-phospho-heptosyl-phospho-heptosyl-heptosyl-kdo2-lipidA → DTDP + H+ + Inner core oligosaccharide lipid A (E coli) | cytosol | - | - | -
Glucosyltransferase I (LPS core synthesis) | Inner core oligosaccharide lipid A (E coli) + UDPglucose → Glucosyl-inner core oligosaccharide lipid A + H+ + UDP | cytosol | - | - | -
Galactosyltransferase I (LPS core synthesis) | Glucosyl-inner core oligosaccharide lipid A + UDPglucose → Galactosyl-glucosyl-inner core oligosaccharide lipid A + H+ + UDP | cytosol | - | - | -
Glucosyltransferase II (LPS core synthesis) | Galactosyl-glucosyl-inner core oligosaccharide lipid A + UDPglucose → Glucosyl-galactosyl-glucosyl-inner core oligosaccharide lipid A + H+ + UDP | cytosol | - | - | -
Glucosyltransferase III (LPS core synthesis) | Glucosyl-galactosyl-glucosyl-inner core oligosaccharide lipid A + UDPglucose → Glucosyl-glucosyl-galactosyl-glucosyl-inner core oligosaccharide lipid A + H+ + UDP | cytosol | - | - | -
Heptosyltransferase IV (LPS core synthesis) | ADP-L-glycero-D-manno-heptose + Glucosyl-glucosyl-galactosyl-glucosyl-inner core oligosaccharide lipid A → ADP + Core oligosaccharide lipid A + H+ | cytosol | 2.4.1.56 | - | -
Core oligosaccharide lipid A transport via ABC system (periplasm) | ATP [cytosol] + Core oligosaccharide lipid A [cytosol] + H2O [cytosol] → ADP [cytosol] + H+ [cytosol] + Phosphate [cytosol] + Core oligosaccharide lipid A [periplasm] | several | - | WP_019988645.1 or WP_027303300.1 | -
Core oligosaccharide lipid A transport via vector (periplasm to extracellular) | Core oligosaccharide lipid A [periplasm] → Core oligosaccharide lipid A [extracellular space] | several | - | - | -
O16 anitgen (x4) ligase (periplasm) | Core oligosaccharide lipid A + (O16 antigen)x4 undecaprenyl diphosphate → H+ + (O16 antigen)x4 core oligosaccharide lipid A + Undecaprenyl diphosphate | periplasm | - | - | -
O16 antigen (x4) core oligosaccharide lipid A transport (periplasm to extracellular) | (O16 antigen)x4 core oligosaccharide lipid A [periplasm] → (O16 antigen)x4 core oligosaccharide lipid A [extracellular space] | several | - | - | -
Rhamanosyl-N-acetylglucosamyl-undecaprenyl diphosphate O-acetyltransferase (LPS O16 antigen biosynthesis) | Acetyl-CoA + Rhamanosyl-N-acetylglucosamyl-undecaprenyl diphosphate → O-acetyl-rhamanosyl-N-acetylglucosamyl-undecaprenyl diphosphate + CoA | cytosol | - | WP_083940560.1 | -
Glucosyltransferase I (LPS O16 antigen biosynthesis) | O-acetyl-rhamanosyl-N-acetylglucosamyl-undecaprenyl diphosphate + UDPglucose → Glucosyl-O-acetyl-rhamanosyl-N-acetylglucosamyl-undecaprenyl diphosphate + H+ + UDP | cytosol | - | - | -
Galactofuranosyltransferase (LPS O16 antigen biosynthesis) | Glucosyl-O-acetyl-rhamanosyl-N-acetylglucosamyl-undecaprenyl diphosphate + UDP-D-galacto-1,4-furanose → Galactofuranosyl-glucosyl-O-acetyl-rhamanosyl-N-acetylglucosamyl-undecaprenyl diphosphate + H+ + UDP | cytosol | - | - | -
Glucosyltransferase II (LPS O16 antigen biosynthesis) | Galactofuranosyl-glucosyl-O-acetyl-rhamanosyl-N-acetylglucosamyl-undecaprenyl diphosphate + UDPglucose → H+ + O16 antigen undecaprenyl diphosphate + UDP | cytosol | - | - | -
O16 antigen (flippase, cytoplasm to periplasm) | O16 antigen undecaprenyl diphosphate [cytosol] → O16 antigen undecaprenyl diphosphate [periplasm] | several | - | WP_083940559.1 | -
O16 antigen polymerase (periplasm) | 2 O16 antigen undecaprenyl diphosphate → H+ + (O16 antigen)x2 undecaprenyl diphosphate + Undecaprenyl diphosphate | periplasm | - | - | -
O16 antigen polymerase (periplasm) | (O16 antigen)x2 undecaprenyl diphosphate + O16 antigen undecaprenyl diphosphate → H+ + (O16 antigen)x3 undecaprenyl diphosphate + Undecaprenyl diphosphate | periplasm | - | - | -
O16 antigen polymerase (periplasm) | (O16 antigen)x3 undecaprenyl diphosphate + O16 antigen undecaprenyl diphosphate → H+ + (O16 antigen)x4 undecaprenyl diphosphate + Undecaprenyl diphosphate | periplasm | - | - | -
Sedoheptulose 7-phosphate isomerase | Sedoheptulose 7-phosphate → D-Glycero-D-manno-heptose 7-phosphate | cytosol | 5.3.1.28 | WP_019987287.1 or WP_019988197.1 | -
D-glycero-D-manno-heptose 7-phosphate kinase | ATP + D-Glycero-D-manno-heptose 7-phosphate → ADP + D-Glycero-D-manno-heptose 1,7-bisphosphate + H+ | cytosol | - | WP_019988782.1 | -
D-glycero-D-manno-heptose 1,7-bisphosphate phosphatase | D-Glycero-D-manno-heptose 1,7-bisphosphate + H2O → D-Glycero-D-manno-heptose 1-phosphate + Phosphate | cytosol | - | WP_019987246.1 or WP_027303000.1 | -
D-glycero-D-manno-hepose 1-phosphate adenyltransferase | ATP + D-Glycero-D-manno-heptose 1-phosphate + H+ → ADP-D-glycero-D-manno-heptose + Diphosphate | cytosol | 2.7.7.70 | WP_019988782.1 | -
ADP-D-glycero-D-manno-heptose epimerase | ADP-D-glycero-D-manno-heptose → ADP-L-glycero-D-manno-heptose | cytosol | 5.1.3.20 | WP_019989783.1 or WP_019990018.1 | -
UDP-N-acetylglucosamine 3-dehydrogenase, NAD-dependent | NAD+ + UDP-N-acetyl-D-glucosamine ⇌ H+ + NADH + UDP-2-acetamido-2-deoxy-alpha-D-ribo-hexopyranos-3-ulose | cytosol | - | WP_019986564.1 | -
UDP-2-acetamido-2-deoxy-alpha-D-ribo-hexopyranos-3-ulose 3-aminotransferase | L-Glutamate + UDP-2-acetamido-2-deoxy-alpha-D-ribo-hexopyranos-3-ulose ⇌ 2-Oxoglutarate + UDP-2-N-acetylglucose-2,3-diamine | cytosol | - | WP_019990773.1 | -
UDP-4''-ketopentose:UDP-4-amino-4-deoxy-L-arabinose aminotransferase | L-Glutamate + UDP-4-keto-pyranose ⇌ 2-Oxoglutarate + Uridine 5''-diphospho-{beta}-4-deoxy-4-amino-L-arabinose | cytosol | 2.6.1.87 | WP_019988553.1 or WP_019988869.1 or WP_019989271.1 | -
UDP-glucuronate C-4'' decarboxylase | NAD+ + UDP-D-glucuronate → CO2 + NADH + UDP-4-keto-pyranose | cytosol | 1.1.1.305 | - | -
Transport (cytoplasm to periplasm) | Undecaprenyl phosphate-4-amino-4-deoxy-L-arabinose [cytosol] → Undecaprenyl phosphate-4-amino-4-deoxy-L-arabinose [periplasm] | several | - | - | -